cellulose synthesis in an organism or community that the file does not name
Subsystem of ArabidopsisCoreModel (emilpaulitz/PCM), a genome-scale metabolic model of an organism or community that the file does not name. It holds 3 reactions and 10 genes.

1. cellulose synthase (CeS_c1), EC 2.4.1.12
   H2O + UDP-Glucose -> Uridine diphosphate + Cellulose, 1 repeat units  (cytosol)
   Genes: CESA1 or CESA2 or CESA3 or CESA4 or CESA5 or CESA6 or CESA7 or CESA8 or CESA9 or CESA10

2. cellulose synthase (CeS_c2), EC 2.4.1.12
   UDP-Glucose + Cellulose, 1 repeat units -> Uridine diphosphate + Cellulose, 2 repeat units  (cytosol)
   Genes: CESA1 or CESA2 or CESA3 or CESA4 or CESA5 or CESA6 or CESA7 or CESA8 or CESA9 or CESA10

3. cellulose synthase (CeS_c3), EC 2.4.1.12
   UDP-Glucose + Cellulose, 2 repeat units -> Uridine diphosphate + Cellulose, 3 repeat units  (cytosol)
   Genes: CESA1 or CESA2 or CESA3 or CESA4 or CESA5 or CESA6 or CESA7 or CESA8 or CESA9 or CESA10